Secondary transporters in an organism or community that the file does not name
Subsystem of SRR9220536.asm1 (Gibbons-Lab/2021_microbiome_course_data), a genome-scale metabolic model of an organism or community that the file does not name. It holds 7 reactions and 10 genes.
The model file names no subsystems; reactions are grouped by the subsystem or pathway that their identifiers have in BiGG, VMH, KEGG or MetaCyc, so a group may be only a fragment of its pathway.

1. CAt6
   Calcium [cytosol] + Sodium [extracellular space] ⇌ Calcium [extracellular space] + Sodium [cytosol]
   Genes: k141_155_179
   Rhea 29255, 29256; MetaNetX MNXR96460

2. 2-dehydro-3-deoxy-D-gluconate transport via proton symport, reversible (DDGLCNt2r)
   2-Dehydro-3-deoxy-D-gluconate [extracellular space] + H+ [extracellular space] → 2-Dehydro-3-deoxy-D-gluconate [cytosol] + H+ [cytosol]
   Genes: k141_172_38
   Rhea 29943, 29944; MetaNetX MNXR138207

3. NAt6
   H+ [extracellular space] + Sodium [extracellular space] → H+ [cytosol] + Sodium [cytosol]
   Genes: k141_155_234 or k141_47_52

4. D sorbitol transport in via proton symport (SBTt2)
   H+ [extracellular space] + D-Sorbitol [extracellular space] → H+ [cytosol] + D-Sorbitol [cytosol]
   Genes: k141_7_2
   MetaNetX MNXR104291

5. XANt3
   Uracil [extracellular space] + Xanthine [extracellular space] → Uracil [cytosol] + Xanthine [cytosol]
   Genes: k141_111_49

6. Major Facilitator(MFS) TCDB:2.A.18.6.3 (r1143)
   L-Aspartate [extracellular space] + Sodium [extracellular space] → L-Aspartate [cytosol] + Sodium [cytosol]
   Genes: k141_115_72 or k141_120_4 or k141_65_118
   MetaNetX MNXR96086

7. Major Facilitator(MFS) TCDB:2.A.1.14.6 (r2136)
   Sodium [extracellular space] + Phosphate [extracellular space] → Sodium [cytosol] + Phosphate [cytosol]
   Genes: k141_115_9
   MetaNetX MNXR102849